One subsystem of W291_S157.asm1 (Gibbons-Lab/2023_cdiff_venturelli), a genome-scale metabolic model of an organism or community that the file does not name: 12 reactions and 8 genes.
The model file names no subsystems; reactions are grouped by the subsystem or pathway that their identifiers have in BiGG, VMH, KEGG or MetaCyc, so a group may be only a fragment of its pathway.

1. DGTP:pyruvate 2-O-phosphotransferase, cytosol, EC 2.7.1.40
   DGDP + H+ + Phosphoenolpyruvate => DGTP + Pyruvate  (cytosol)
   Genes: W291_S157_k141_115_248

2. ANTDR
   ATP + Reduced FMN => DATP + FMN C17H19N4O9P + H2O  (cytosol)
   Genes: W291_S157_k141_143_2

3. AP3S
   ADP + ATP + 4 H+ => P1,P3-Bis(5-adenosyl) triphosphate + Diphosphate  (cytosol)
   Genes: W291_S157_k141_45_39

4. TPHAP
   H2O + P1,P3-Bis(5-adenosyl) triphosphate => ADP + AMP + 5 H+  (cytosol)

5. Deoxyguanosine kinase, EC 2.7.1.113, 2.7.1.145, 2.7.1.74
   ATP + Deoxyguanosine => ADP + DGMP + H+  (cytosol)
   Genes: W291_S157_k141_79_73

6. GDPDPKE
   ATP + GTP + 6 H+ => AMP + PppGpp  (cytosol)
   Genes: W291_S157_k141_116_43 or W291_S157_k141_94_31

7. GDTPR
   H2O + PppGpp => 8 H+ + Phosphate + Guanosine 3',5'-bis(diphosphate)  (cytosol)
   Genes: W291_S157_k141_77_79 or W291_S157_k141_94_31

8. PPGPPDPE
   H2O + PppGpp => GTP + 7 H+ + Diphosphate  (cytosol)
   Genes: W291_S157_k141_116_43

9. Ribosylpyrimidine nucleosidase, EC 3.2.2.1, 3.2.2.8
   Guanosine + H2O => Guanine + D-Ribose  (cytosol)
   Genes: W291_S157_k141_120_38

10. R1PI
   2-Deoxy-D-ribose 1-phosphate + 2 H+ <=> 2-deoxy-alpha-D-ribose 1-phosphate  (cytosol)

11. RNTR2_2
   Reduced FMN + GTP => DGTP + FMN C17H19N4O9P + H2O  (cytosol)
   Genes: W291_S157_k141_143_2

12. DATP:pyruvate O2-phosphotransferase Purine metabolism EC:2.7.1.40
   DADP + H+ + Phosphoenolpyruvate => DATP + Pyruvate  (cytosol)
   Genes: W291_S157_k141_115_248

Subsystem: Purine metabolism